One subsystem of AGORA2 Streptococcus pneumoniae 2082170, a genome-scale metabolic model of Streptococcus pneumoniae 2082170, version 2.01: 3 reactions and 1 gene.

1. Myo-Inositol 1-Phosphatase, EC 3.1.3.25
   Water + 1D-myo-inositol 1-phosphate(2-) -> myo-inositol + hydrogenphosphate  (cytosol)
   Genes: AMCSP18_RS11045
   Rhea 27673; KEGG R01185; MetaNetX MNXR101570

2. Myo-Inositol 3-Phosphatase, EC 3.1.3.25
   Water + 1D-myo-inositol 3-phosphate(2-) -> myo-inositol + hydrogenphosphate  (cytosol)
   Genes: AMCSP18_RS11045
   Rhea 30742; KEGG R01187; MetaNetX MNXR101574

3. Myo-Inositol 4-Phosphatase, EC 3.1.3.25
   Water + 1D-myo-inositol 4-phosphate(2-) -> myo-inositol + hydrogenphosphate  (cytosol)
   Genes: AMCSP18_RS11045
   Rhea 30738; KEGG R01186; MetaNetX MNXR101579

Subsystem: Inositol phosphate metabolism